Cysteine and methionine metabolism in Helicobacter pylori NCTC 11637 = CCUG 17874 = ATCC 43504 = JCM 12093
Subsystem of 102618.7 (emmamglass/Bacterial_Pathogens_GENRE_Database), a genome-scale metabolic model of Helicobacter pylori NCTC 11637 = CCUG 17874 = ATCC 43504 = JCM 12093. It holds 18 reactions and 25 genes.
The model file names no subsystems; reactions are grouped by the subsystem or pathway that their identifiers have in BiGG, VMH, KEGG or MetaCyc, so a group may be only a fragment of its pathway.
Gene identifiers with a prefix, such as aae:aq_2114, appear to be sequence matches in KEGG and can belong to other species.

- methylthioribose-1-phosphate ⇌ methylthioribulose-1-phosphate in the cytosol. 5-Methylthio-5-deoxy-D-ribose-1-phosphate ketol-isomerase (EC 5.3.1.23), encoded by aae:aq_2114.
- L-Serine ⇌ Dehydroalanine + H2O in the cytosol. L-Serine hydro-lyase (deaminating) (EC 4.3.1.17), encoded by hpp:HPP12_0130.
- L-Cystine + H2O ⇌ Thiocysteine + NH3 + Pyruvate in the cytosol. L-Cystine L-Cysteine-Lyase (Deaminating) (EC 4.4.1.1, 4.4.1.8), encoded by hpl:HPB8_1459.
- (2R)-2-azaniumyl-4-{[(2R)-2-azaniumyl-2-carboxylatoethyl]sulfanyl}butanoate + H2O → NH3 + Pyruvate + Homocysteine in the cytosol. Beta-cystathionase (EC 4.4.1.8), encoded by hpl:HPB8_1459.
- Homocysteine + 5-Methyltetrahydrofolate ⇌ L-Methionine + Tetrahydrofolate in the cytosol. 5-Methyltetrahydrofolate:L-homocysteine S-methyltransferase (EC 2.1.1.13), encoded by daa:AKL17_2636.
- H2O + ATP + L-Methionine → Phosphate + PPi + S-Adenosyl-L-methionine + H+ in the cytosol. Methionine Adenosyltransferase (EC 2.5.1.6), encoded by hpyl:HPOK310_0202.
- S-Adenosyl-L-methionine + DNA cytosine ⇌ S-Adenosyl-homocysteine + DNA 5-methylcytosine + H+ in the cytosol. DNA (cytosine-5-)-methyltransferase (EC 2.1.1.37), encoded by hpyk:HPAKL86_06115 or hph:HPLT_00250 or ank:AnaeK_3948 or sgq:SGLAD_v1c04160 or hpx:HMPREF0462_1132 or cis:CINS_0044 or hpl:HPB8_1520 or hpyf:HPOKI422_02585 or aarg:Aargi30884_20100 or echg:FY206_05140 or hcn:HPB14_00245 or gle:CJD39_08640 or mbh:MMB_0688 or leq:BCB68_09495.
- H2O + S-Adenosyl-homocysteine ⇌ S-Ribosylhomocysteine + Adenine in the cytosol. S-Adenosyl-L-homocysteine homocysteinylribohydrolase (EC 3.2.2.9), encoded by hen:HPSNT_00615.
- 5-Methylthioadenosine + H2O ⇌ 5-Methylthio-D-ribose + Adenine in the cytosol. 5'-methylthioadenosine nucleosidase (EC 3.2.2.16, 3.2.2.9), encoded by hen:HPSNT_00615.
- S-Ribosylhomocysteine → N-(3-Oxododecanoyl)homoserine lactone + Homocysteine in the cytosol. S-(5-deoxy-D-ribos-5-yl)-L-homocysteine homocysteine-lyase[(4S)-4,5-dihydroxypentan-2,3-dione-forming] (EC 4.4.1.21), encoded by hpya:HPAKL117_00510.
- Acetyl-CoA + L-Serine ⇌ CoA + O-Acetyl-L-serine in the cytosol. Serine Acetyltransferase (EC 2.3.1.30), encoded by hpy:HP1210.
- H2S + O-Acetyl-L-serine → Acetate + L-Cysteine in the cytosol. Cysteine Synthase (EC 2.5.1.47, 2.5.1.65), encoded by heb:U063_0450.
- L-Cysteine + H2O → H2S + NH3 + Pyruvate + H+ in the cytosol. L-Cysteine Hydrogen-Sulfide-Lyase (Deaminating; Pyruvate-Forming) (EC 4.1.99.1, 4.4.1.1, 4.4.1.28), encoded by hpl:HPB8_1459.
- Mercaptopyruvate + L-Glutamate ⇌ 2-Oxoglutarate + L-Cysteine in the cytosol. CGT (EC 2.6.1.1, 2.6.1.3), encoded by hpg:HPG27_632.
- L-Cysteate + 2-Oxoglutarate ⇌ 3-Sulfopyruvate + L-Glutamate in the cytosol. L-Cysteate:2-oxoglutarate aminotransferase (EC 2.6.1.1), encoded by hpg:HPG27_632.
- 3-Sulfinoalanine + 2-Oxoglutarate ⇌ 3-Sulfinopyruvate + L-Glutamate in the cytosol. 3-Sulfino-L-Alanine:2-Oxoglutarate Aminotransferase (EC 2.6.1.1), encoded by hpg:HPG27_632.
- Putrescine + S-Adenosylmethioninamine ⇌ H+ + 5-Methylthioadenosine + Spermidine in the cytosol. Putrescine Aminopropyltransferase (EC 2.5.1.16), encoded by heu:HPPN135_04095.
- Spermine + H+ + 5-Methylthioadenosine ⇌ Spermidine + S-Adenosylmethioninamine in the cytosol. S-Adenosylmethioninamine:Spermidine 3-Aminopropyltransferase (EC 2.5.1.16, 2.5.1.22), encoded by heu:HPPN135_04095.